Valine, leucine and isoleucine degradation in Leuconostoc lactis
Subsystem of KBase model GCF_001698145.1, a genome-scale metabolic model of Leuconostoc lactis. It holds 5 reactions and 1 gene.
The model file names no subsystems; reactions are grouped by the subsystem or pathway that their identifiers have in BiGG, VMH, KEGG or MetaCyc, so a group may be only a fragment of its pathway.

reaction | equation | compartment | EC | gene rule | PMID
rxn01575_c0: L-Isoleucine:2-oxoglutarate aminotransferase | 2-Oxoglutarate + L-Isoleucine <=> L-Glutamate + 3MOP | cytosol | 2.6.1.42 | BCR17_RS07320 | -
rxn00903_c0: L-Valine:2-oxoglutarate aminotransferase | 2-Oxoglutarate + L-Valine <=> L-Glutamate + 3-Methyl-2-oxobutanoate | cytosol | 2.6.1.42, 2.6.1.6 | BCR17_RS07320 | -
rxn00806_c0: L-Leucine:2-oxoglutarate aminotransferase | 2-Oxoglutarate + L-Leucine <=> L-Glutamate + 4MOP | cytosol | 2.6.1.42, 2.6.1.6, 2.6.1.67 | BCR17_RS07320 | -
rxn01504_c0: (S)-3-Hydroxy-3-methylglutaryl-CoA hydro-lyase (trans-3-methylglutaconyl-CoA-forming) | HMG-CoA => H2O + 3-Methylglutaconyl-CoA | cytosol | 4.2.1.18 | - | -
rxn02889_c0: 3-Methylcrotonoyl-CoA:carbon-dioxide ligase (ADP-forming) | ADP + Phosphate + H+ + 3-Methylglutaconyl-CoA => ATP + H2CO3 + Dimethylacryloyl-CoA | cytosol | 6.4.1.4 | - | -